One subsystem of AGORA2 Streptococcus mutans NLML1, a genome-scale metabolic model of Streptococcus mutans NLML1, version 2.01: 7 reactions and 16 genes.

- Farnesyl diphosphate <=> alpha-Farnesene + Diphosphate in the cytosol. (2E,6E)-farnesyl-diphosphate diphosphate-lyase(alpha-farnesene-forming), encoded by WP_002276096.1 or SMU89_RS05870.
- 2 H+ + Hydroxymethylglutaryl-CoA + 2 NADH => CoA + (R)-mevalonate + 2 NAD+ in the cytosol. Hydroxymethylglutaryl CoA reductase (ir) (EC 1.1.1.88), encoded by SMU89_RS08105. MetaNetX MNXR14942.
- ATP + (R)-mevalonate => (R)-5-phosphonatomevalonate(3-) + ADP + H+ in the cytosol. Mevalonate Kinase (ATP) Cytosol, encoded by (WP_002265109.1 or SMU89_RS09170) or (WP_002267139.1 or SMU89_RS04860). MetaNetX MNXR3507.
- (R)-5-phosphonatomevalonate(3-) + ATP => (R)-5-Diphosphomevalonate + ADP in the cytosol. Phosphomevalonate Kinase, Cytosol, encoded by SMU89_RS08125 or WP_002263657.1. MetaNetX MNXR69766.
- (R)-5-Diphosphomevalonate + ATP => ADP + CO2 + Isopentenyl diphosphate + phosphate in the cytosol. Diphosphomevalonate Decarboxylase, Cytosol, encoded by SMU89_RS08130 or WP_002277988.1. MetaNetX MNXR68753.
- Isopentenyl diphosphate <=> Dimethylallyl diphosphate in the cytosol. Isopentenyl-Diphosphate D-Isomerase (EC 5.3.3.2), encoded by SMU89_RS08120. Rhea 23287; KEGG R01123; MetaNetX MNXR100796.
- CoA + H+ + Hydroxymethylglutaryl-CoA <=> Acetoacetyl-CoA + Acetyl-CoA + H2O in the cytosol. Hydroxymethylglutaryl CoA synthase (EC 2.3.3.10), encoded by SMU89_RS08100 or SMU89_RS07860 or WP_002266471.1 or WP_002265857.1. MetaNetX MNXR100660.

Genes: SMU89_RS08130, WP_002277988.1, WP_002276096.1, SMU89_RS05870, SMU89_RS08105, SMU89_RS08100, SMU89_RS07860, WP_002266471.1, WP_002265857.1, SMU89_RS08120, WP_002265109.1, SMU89_RS09170, WP_002267139.1, SMU89_RS04860, SMU89_RS08125, WP_002263657.1

Subsystem: Squalene and cholesterol synthesis